phospholipid biosynthesis (CL(18:1(9Z)/16:1(9Z)/18:1(9Z)/16:1(9Z))) 2

Organism: Pseudomonas aeruginosa PAO1
Source: PAMDB

Proteins:
Cardiolipin synthase (cls, PA5394); Glycerol-3-phosphate acyltransferase (plsB, PA3673)

Metabolites:
Coenzyme A; Phosphate; Dihydroxyacetone phosphate; Water; NADP; NADPH; Pyrophosphate; DG(18:1(9Z)/16:1(9Z)/0:0); CL(18:1(9Z)/16:1(9Z)/18:1(9Z)/16:1(9Z)); Hydrogen Ion; Cytidine triphosphate; Cytidine monophosphate; PG(18:1(9Z)/16:1(9Z)); Glycerol 3-phosphate; Glycerol; Stearoyl-CoA